Taurine and hypotaurine metabolism in Staphylococcus saprophyticus subsp. saprophyticus ATCC 15305 = NCTC 7292
Subsystem of 342451.11 (emmamglass/PATHGENN), a genome-scale metabolic model of Staphylococcus saprophyticus subsp. saprophyticus ATCC 15305 = NCTC 7292. It holds 3 reactions and 4 genes.
The model file names no subsystems; reactions are grouped by the subsystem or pathway that their identifiers have in BiGG, VMH, KEGG or MetaCyc, so a group may be only a fragment of its pathway.
Gene identifiers with a prefix, such as ssp:SSP0352, appear to be sequence matches in KEGG and can belong to other species.

1. (5-L-Glutamyl)-Peptide:Taurine 5-Glutamyltransferase, EC 2.3.2.2
   Taurine + (5-L-Glutamyl)-peptide <=> 5-Glutamyl-taurine + Peptide  (cytosol)
   Genes: ssp:SSP0352

2. Acetate Kinase (Ec:2.7.2.1), EC 2.7.2.15
   ATP + Acetate <=> Acetylphosphate + ADP  (cytosol)
   Genes: ssp:SSP1054 or achr:C2U31_11105

3. Acetyl-Coa:Phosphate Acetyltransferase, EC 2.3.1.8
   Phosphate + Acetyl-CoA <=> CoA + Acetylphosphate  (cytosol)
   Genes: ssp:SSP2124